51123.0 (lanl/friendlyNets): superpathway of chorismate metabolism
Organism: [Eubacterium] saphenum
3 reactions.
The model file names no subsystems; reactions are grouped by the subsystem or pathway that their identifiers have in BiGG, VMH, KEGG or MetaCyc, so a group may be only a fragment of its pathway.

reaction | equation | compartment | EC | gene rule | PMID
1,4-dihydroxy-2-naphthoate octaprenyltransferase | 1-4-Dihydroxy-2-naphthoate + Farnesylfarnesylgeraniol → 2-Demethylmenaquinol 8 + CO2 + PPi | cytosol | 2.5.1.74 | - | -
S-adenosylmethione:2-demthylmenaquinole methyltransferase (menaquinone 8) | S-Adenosyl-L-methionine + 2-Demethylmenaquinol 8 → Menaquinol 8 + S-Adenosyl-homocysteine + H+ | cytosol | 2.1.1.163 | - | -
5-demethylubiquinone-8 methyltransferase | S-Adenosyl-L-methionine + 2-Octaprenyl-3-methyl-5-hydroxy-6-methoxy-1,4-benzoquinone → S-Adenosyl-homocysteine + H+ + Ubiquinol-8 | cytosol | 2.1.1.64 | - | -